Path2Models BMID000000140828: Pyrimidine metabolism
Organism: Erwinia amylovora (strain CFBP1430)
80 reactions and 93 genes.
The model assigns no subsystems; reactions are grouped by the KEGG pathway of their KEGG reaction, so a group may be only a fragment of its pathway. Arrows are two-way because the pipeline did not curate directions.

reaction | equation | compartment | EC | gene rule | PMID
ATP:UMP phosphotransferase | UDP + ADP <=> ATP + UMP(2-) | intracellular | 2.7.4.14, 2.7.4.22, 2.7.4.25, 2.7.4.4 | EAMY_2757 or EAMY_1346 or MetaCyc_GCM3_1397_MONOMER or MetaCyc_GCM3_2820_MONOMER | -
UMP:diphosphate phospho-alpha-D-ribosyltransferase | uracil + 5-phosphoribosyl diphosphate <=> diphosphate(3-) + UMP(2-) | intracellular | 2.4.2.9 | EAMY_2541 or MetaCyc_GCM3_2599_MONOMER | -
Orotidine-5'-phosphate:diphosphate phospho-alpha-D-ribosyl-transferase | orotate + 5-phosphoribosyl diphosphate <=> diphosphate(3-) + orotidine 5'-phosphate(3-) | intracellular | 2.4.2.10 | EAMY_0072 or MetaCyc_GCM3_75_MONOMER | -
orotidine-5'-phosphate carboxy-lyase (UMP-forming) | H(+) + orotidine 5'-phosphate(3-) <=> CO(2) + UMP(2-) | intracellular | 4.1.1.23 | EAMY_1900 or MetaCyc_GCM3_1951_MONOMER | -
ATP:uridine 5'-phosphotransferase | H(+) + ADP + UMP(2-) <=> uridine + ATP | intracellular | 2.7.1.48 | EAMY_2257 or MetaCyc_GCM3_2310_MONOMER | -
UTP:uridine 5'-phosphotransferase | 2 H(+) + UDP + UMP(2-) <=> UTP (3-) + uridine | intracellular | 2.7.1.48 | EAMY_2257 | -
GTP:uridine 5'-phosphotransferase | H(+) + uridine + GTP <=> H(+) + GDP(2-) + UMP(2-) | intracellular | 2.7.1.48 | EAMY_2257 or MetaCyc_GCM3_2310_MONOMER | -
GTP:cytidine 5'-phosphotransferase | H(+) + cytidine + GTP <=> H(+) + GDP(2-) + CMP | intracellular | 2.7.1.-, 2.7.1.48 | EAMY_2257 | -
ITP:uridine 5'-phosphotransferase | 2 H(+) + UMP(2-) + IDP <=> uridine + ITP(3-) | intracellular | 2.7.1.48 | EAMY_2257 | -
ITP:cytidine 5'-phosphotransferase | 2 H(+) + CMP + IDP <=> cytidine + ITP(3-) | intracellular | 2.7.1.48 | EAMY_2257 | -
ATP:cytidine 5'-phosphotransferase | H(+) + CMP + ADP <=> ATP + cytidine | intracellular | 2.7.1.-, 2.7.1.48, 2.7.1.76 | EAMY_2257 | -
UTP:cytidine 5'-phosphotransferase | 2 H(+) + UDP + CMP <=> UTP (3-) + cytidine | intracellular | 2.7.1.48 | EAMY_2257 | -
dATP:cytidine 5'-phosphotransferase | H(+) + CMP + dADP <=> dATP + cytidine | intracellular | 2.7.1.48 | EAMY_2257 | -
dGTP:cytidine 5'-phosphotransferase | 2 H(+) + CMP + dGDP <=> cytidine + dGTP(3-) | intracellular | 2.7.1.48 | EAMY_2257 | -
dTTP:cytidine 5'-phosphotransferase | 2 H(+) + dTDP + CMP <=> cytidine + dTTP(3-) | intracellular | 2.7.1.48 | EAMY_2257 | -
dCTP:cytidine 5'-phosphotransferase | 2 H(+) + CMP + dCDP <=> cytidine + dCTP(3-) | intracellular | 2.7.1.48 | EAMY_2257 | -
dUTP:cytidine 5'-phosphotransferase | 2 H(+) + CMP + dUDP <=> cytidine + dUTP(3-) | intracellular | 2.7.1.48 | EAMY_2257 | -
Cytidine-5'-monophosphate phosphohydrolase | H2O + CMP <=> cytidine + phosphate | intracellular | 3.1.3.1, 3.1.3.2, 3.1.3.5 | EAMY_0762 or EAMY_1032 or EAMY_2377 or EAMY_3030 | -
Cytidine aminohydrolase | H(+) + H2O + cytidine <=> NH4(+) + uridine | intracellular | 3.5.4.5 | EAMY_2283 or MetaCyc_GCM3_2336_MONOMER | -
CTP aminohydrolase | H(+) + H2O + CTP(3-) <=> UTP (3-) + NH4(+) | intracellular | 3.5.4.13 | EAMY_2256 | -
UTP:ammonia ligase (ADP-forming) | 2 H(+) + CTP(3-) + ADP + phosphate <=> UTP (3-) + NH4(+) + ATP | intracellular | 6.3.4.2 | EAMY_0737 | -
Cytosine aminohydrolase | H(+) + H2O + cytosine <=> NH4(+) + uracil | intracellular | 3.5.4.1 | EAMY_3422 or MetaCyc_GCM3_3490_MONOMER or MetaCyc_GCM3_3491_MONOMER or MetaCyc_GCM3_3492_MONOMER | -
dCTP aminohydrolase | H(+) + H2O + dCTP(3-) <=> NH4(+) + dUTP(3-) | intracellular | 3.5.4.13, 3.5.4.14 | EAMY_2256 or MetaCyc_GCM3_2309_MONOMER | -
dUTP:uridine 5'-phosphotransferase | 2 H(+) + dUDP + UMP(2-) <=> uridine + dUTP(3-) | intracellular | 2.7.1.48 | EAMY_2257 | -
2'-Deoxyuridine 5'-triphosphate:oxydized-thioredoxin 2'-oxidoreductase | thioredoxin disulfide + H2O + dUTP(3-) <=> UTP (3-) + thioredoxin | intracellular | 1.17.4.2 | EAMY_0361 | -
2'-Deoxyuridine 5'-diphosphate:oxidized-thioredoxin 2'-oxidoreductase | thioredoxin + UDP <=> thioredoxin disulfide + H2O + dUDP | intracellular | 1.17.4.1 | EAMY_2347 or EAMY_2348 or EAMY_2711 or EAMY_2712 or MetaCyc_GCM3_2401_MONOMER or MetaCyc_GCM3_2768_MONOMER | -
ATP:dUDP phosphotransferase | H(+) + ATP + dUDP <=> dUTP(3-) + ADP | intracellular | 2.7.4.6 | EAMY_2583 or MetaCyc_GCM3_2641_MONOMER | -
dUTP nucleotidohydrolase | H2O + dUTP(3-) <=> H(+) + diphosphate(3-) + dUMP | intracellular | 3.6.1.19, 3.6.1.23 | EAMY_0074 or EAMY_0589 or MetaCyc_GCM3_77_MONOMER | -
ATP:dUMP phosphotransferase | dUDP + ADP <=> dUMP + ATP | intracellular | 2.7.4.14, 2.7.4.22, 2.7.4.25, 2.7.4.4, 2.7.4.9, 2.7.4.- | EAMY_1479 | -
ATP:deoxyuridine 5'-phosphotransferase | H(+) + dUMP + ADP <=> ATP + 2'-deoxyuridine | intracellular | 2.7.1.21, 2.7.1.76 | EAMY_1958 or MetaCyc_GCM3_2009_MONOMER | -
Deoxycytidine aminohydrolase | H(+) + H2O + 2'-deoxycytidine <=> NH4(+) + 2'-deoxyuridine | intracellular | 3.5.4.14, 3.5.4.5 | EAMY_2283 or MetaCyc_GCM3_2336_MONOMER | -
deoxyuridine:orthophosphate 2-deoxy-D-ribosyltransferase | 2'-deoxyuridine + phosphate <=> uracil + 2-deoxy-alpha-D-ribose 1-phosphate(2-) | intracellular | 2.4.2.1, 2.4.2.2, 2.4.2.23, 2.4.2.4 | EAMY_2978 or EAMY_2980 or MetaCyc_GCM3_3043_MONOMER | -
thymidine:phosphate deoxy-alpha-D-ribosyltransferase | thymidine + phosphate <=> thymine + 2-deoxy-alpha-D-ribose 1-phosphate(2-) | intracellular | 2.4.2.2, 2.4.2.4 | EAMY_2980 or MetaCyc_GCM3_3043_MONOMER | -
5-Methylcytosine aminohydrolase | H(+) + H2O + 5-methylcytosine <=> NH4(+) + thymine | intracellular | 3.5.4.1 | EAMY_3422 | -
Uridine:phosphate alpha-D-ribosyltransferase | uridine + phosphate <=> uracil + alpha-D-ribose 1-phosphate(2-) | intracellular | 2.4.2.2, 2.4.2.3 | EAMY_0210 or MetaCyc_GCM3_222_MONOMER | -
uracil hydro-lyase (adding D-ribose 5-phosphate;pseudouridine-5'-phosphate-forming) | H2O + pseudouridine 5'-phosphate(2-) <=> uracil + D-ribose 5-phosphate | intracellular | 3.2.-.-, 4.2.1.70 | MetaCyc_GCM3_47_MONOMER or MetaCyc_GCM3_1521_MONOMER or MetaCyc_GCM3_2465_MONOMER | -
5,10-Methylenetetrahydrofolate:dUMP C-methyltransferase | (6R)-5,10-methylenetetrahydrofolate + dUMP <=> dTMP + dihydrofolate(2-) | intracellular | 2.1.1.45 | EAMY_0703 or MetaCyc_GCM3_731_MONOMER | -
ATP:dTMP phosphotransferase | dTDP + ADP <=> dTMP + ATP | intracellular | 2.7.4.12, 2.7.4.9 | EAMY_1479 or MetaCyc_GCM3_1532_MONOMER or MetaCyc_GCM3_1533_MONOMER | -
Thymidylate 5'-phosphohydrolase | H2O + dTMP <=> thymidine + phosphate | intracellular | 3.1.3.35, 3.1.3.5 | EAMY_0762 or EAMY_1032 or EAMY_2377 or EAMY_3030 | -
ATP:thymidine 5'-phosphotransferase | H(+) + dTMP + ADP <=> ATP + thymidine | intracellular | 2.7.1.21 | EAMY_1958 or MetaCyc_GCM3_2009_MONOMER | -
UTP:RNA uridylyltransferase | diphosphate(3-) + A 3'-phosphopolynucleotide <=> UTP (3-) + A 3'-phosphopolynucleotide | intracellular | 2.7.7.48, 2.7.7.52, 2.7.7.6 | EAMY_0050 or EAMY_0239 or EAMY_0240 or EAMY_3361 | -
polyribonucleotide:phosphate uridylyltransferase | UDP + A 3'-phosphopolynucleotide <=> A 3'-phosphopolynucleotide + phosphate | intracellular | 2.7.7.8 | EAMY_0353 | -
CTP:RNA cytidylyltransferase (DNA-directed) | A 3'-phosphopolynucleotide + CTP(3-) <=> diphosphate(3-) + A 3'-phosphopolynucleotide | intracellular | 2.7.7.48, 2.7.7.6 | EAMY_0050 or EAMY_0239 or EAMY_0240 or EAMY_3361 | -
polyribonucleotide:phosphate cytidylyltransferase | CDP + A 3'-phosphopolynucleotide <=> A 3'-phosphopolynucleotide + phosphate | intracellular | 2.7.7.8 | EAMY_0353 | -
Deoxycytidine triphosphate:DNA deoxynucleotidyltransferase (DNA-directed) | diphosphate(3-) + DNA <=> dCTP(3-) + DNA | intracellular | 2.7.7.7 | EAMY_0029 or EAMY_0375 or EAMY_0844 or EAMY_1016 or EAMY_1122 or EAMY_1480 or EAMY_2043 or EAMY_2744 or EAMY_3032 or EAMY_3677 | -
dCTP:uridine 5'-phosphotransferase | 2 H(+) + dCDP + UMP(2-) <=> uridine + dCTP(3-) | intracellular | 2.7.1.48 | EAMY_2257 | -
2'-Deoxyuridine 5'-triphosphate:oxydized-thioredoxin 2'-oxidoreductase | thioredoxin + CTP(3-) <=> thioredoxin disulfide + H2O + dCTP(3-) | intracellular | 1.17.4.2 | EAMY_0361 | -
ATP:dCDP phosphotransferase | H(+) + ATP + dCDP <=> dCTP(3-) + ADP | intracellular | 2.7.4.6 | EAMY_2583 or MetaCyc_GCM3_2641_MONOMER | -
NADPH:oxidized-thioredoxin oxidoreductase | H(+) + thioredoxin disulfide + NADPH <=> thioredoxin + NADP(+) | intracellular | 1.6.4.5, 1.8.1.9 | EAMY_1331 or MetaCyc_GCM3_1382_MONOMER | -
3-hydroxypropionate:NADP+ oxidoreductase | H(+) + 3-oxopropanoate + NADPH <=> NADP(+) + 3-hydroxypropanoate | intracellular | 1.1.1.-, 1.1.1.298 | EAMY_1746 | -
2'-Deoxycytidine diphosphate:oxidized-thioredoxin 2'-oxidoreductase | thioredoxin + CDP <=> thioredoxin disulfide + H2O + dCDP | intracellular | 1.17.4.1 | EAMY_2347 or EAMY_2348 or EAMY_2711 or EAMY_2712 or MetaCyc_GCM3_2401_MONOMER or MetaCyc_GCM3_2402_MONOMER or MetaCyc_GCM3_2768_MONOMER or MetaCyc_GCM3_2769_MONOMER or MetaCyc_GCM3_2770_MONOMER | -
ATP:dCMP phosphotransferase | dCDP + ADP <=> dCMP(2-) + ATP | intracellular | 2.7.4.14, 2.7.4.25, 2.7.4.- | EAMY_1346 or MetaCyc_GCM3_1397_MONOMER | -
2'-Deoxycytidine 5'-monophosphate phosphohydrolase | H2O + dCMP(2-) <=> 2'-deoxycytidine + phosphate | intracellular | 3.1.3.-, 3.1.3.5 | EAMY_0762 or EAMY_1032 or EAMY_2377 or EAMY_3030 | -
dCDP nucleotidohydrolase | H2O + dCDP <=> H(+) + dCMP(2-) + phosphate | intracellular | 3.6.1.12, 3.6.1.15, 3.6.1.19, 3.6.1.6, 3.6.1.9 | EAMY_1346 | -
dATP:uridine 5'-phosphotransferase | H(+) + dADP + UMP(2-) <=> dATP + uridine | intracellular | 2.7.1.48 | EAMY_2257 | -
dGTP:uridine 5'-phosphotransferase | 2 H(+) + dGDP + UMP(2-) <=> uridine + dGTP(3-) | intracellular | 2.7.1.48 | EAMY_2257 | -
dTTP:uridine 5'-phosphotransferase | 2 H(+) + dTDP + UMP(2-) <=> uridine + dTTP(3-) | intracellular | 2.7.1.48 | EAMY_2257 | -
deoxythymidine triphosphate:DNA deoxynucleotidyltransferase (DNA-directed) | diphosphate(3-) + DNA <=> dTTP(3-) + DNA | intracellular | 2.7.7.7 | EAMY_0029 or EAMY_0375 or EAMY_0844 or EAMY_1016 or EAMY_1122 or EAMY_1480 or EAMY_2043 or EAMY_2744 or EAMY_3032 or EAMY_3677 | -
ATP:dTDP phosphotransferase | H(+) + dTDP + ATP <=> dTTP(3-) + ADP | intracellular | 2.7.4.6 | EAMY_2583 | -
Uridine 5'-monophosphate phosphohydrolase | H2O + UMP(2-) <=> uridine + phosphate | intracellular | 3.1.3.1, 3.1.3.2, 3.1.3.25, 3.1.3.31, 3.1.3.5, 3.1.4.16 | EAMY_0762 or EAMY_1032 or EAMY_2377 or EAMY_3030 | -
Uridine triphosphate pyrophosphohydrolase | H(+) + diphosphate(3-) + UMP(2-) <=> UTP (3-) + H2O | intracellular | 3.1.3.31, 3.1.4.1, 3.6.1.19, 3.6.1.23, 3.6.1.8, 3.6.1.9 | EAMY_0736 or EAMY_0589 | -
ATP:UDP phosphotransferase | H(+) + UDP + ATP <=> UTP (3-) + ADP | intracellular | 2.7.4.6 | EAMY_2583 or MetaCyc_GCM3_2641_MONOMER | -
UTP:L-glutamine amido-ligase (ADP-forming) | 2 H(+) + CTP(3-) + ADP + L-glutamate + phosphate <=> UTP (3-) + H2O + ATP + L-glutamine zwitterion | intracellular | 6.3.4.2 | EAMY_0737 or MetaCyc_GCM3_768_MONOMER or MetaCyc_GCM3_856_MONOMER or MetaCyc_GCM3_857_MONOMER | -
hydrogen-carbonate:L-glutamine amido-ligase (ADP-forming, carbamate-phosphorylating) | H2O + 2 ATP + L-glutamine zwitterion + bicarbonate <=> 2 H(+) + carbamoyl phosphate(2-) + 2 ADP + L-glutamate + phosphate | intracellular | 6.3.5.5 | EAMY_2931 or EAMY_2932 or MetaCyc_GCM3_2994_MONOMER or MetaCyc_GCM3_2995_MONOMER or MetaCyc_GCM3_3263_MONOMER | -
carbamoyl-phosphate:L-aspartate carbamoyltransferase | H(+) + N-carbamoyl-L-aspartate(2-) + phosphate <=> carbamoyl phosphate(2-) + L-aspartate(1-) | intracellular | 2.1.3.2 | EAMY_0365 or EAMY_0366 or MetaCyc_GCM3_393_MONOMER or MetaCyc_GCM3_394_MONOMER | -
UTP phosphohydrolase | H(+) + H(+) + UDP + phosphate <=> UTP (3-) + H2O | intracellular | 3.1.3.31, 3.1.3.8, 3.6.1.15, 3.6.1.28, 3.6.1.3, 3.6.1.39, 3.6.1.5, 3.6.1.6, 3.6.1.9, 3.6.3.44, 3.6.4.1, 3.6.4.12, 3.6.4.13, 3.6.4.2, 3.6.4.8, 3.6.4.9 | - | -
CTP diphosphohydrolase (diphosphate-forming) | H2O + CTP(3-) <=> H(+) + diphosphate(3-) + CMP | intracellular | 3.6.1.-, 3.6.1.19, 3.6.1.8 | EAMY_0736 | -
UDP-glucose glucophosphohydrolase | H2O + UDP-D-glucose(2-) <=> 2 H(+) + UMP(2-) + alpha-D-glucose 1-phosphate(2-) | intracellular | 3.6.1.45, 3.6.1.8, 3.6.1.9 | EAMY_0736 | -
UDP phosphohydrolase | UDP + H2O <=> H(+) + UMP(2-) + phosphate | intracellular | 3.1.3.31, 3.6.1.15, 3.6.1.22, 3.6.1.42, 3.6.1.5, 3.6.1.6, 3.6.1.9, 3.6.4.9 | - | -
(S)-dihydroorotate:fumarate oxidoreductase | orotate + succinate(2-) <=> (S)-dihydroorotate + fumarate(2-) | intracellular | 1.3.98.1 | EAMY_0442 or EAMY_1374 or MetaCyc_GCM3_1425_MONOMER | -
(S)-dihydroorotate amidohydrolase | H2O + (S)-dihydroorotate <=> H(+) + N-carbamoyl-L-aspartate(2-) | intracellular | 3.5.2.3 | EAMY_1443 or EAMY_3121 or MetaCyc_GCM3_1499_MONOMER | -
(S)-dihydroorotate:quinone oxidoreductase | orotate + a quinol <=> a quinone + (S)-dihydroorotate | intracellular | 1.3.5.2 | EAMY_0442 or EAMY_1374 | -
(S)-dihydroorotate:NAD+ oxidoreductase | H(+) + NADH(2-) + orotate <=> (S)-dihydroorotate + NAD(+) | intracellular | 1.3.1.14, 1.3.3.2, 1.3.99.11 | EAMY_0442 or EAMY_1374 or MetaCyc_GCM3_1425_MONOMER | -
2',3'-Cyclic UMP 3'-nucleotidohydrolase | H2O + 2',3'-cyclic UMP <=> H(+) + 3'-UMP | intracellular | 3.1.4.16 | EAMY_3139 | -
2',3'-Cyclic CMP 3'-nucleotidohydrolase | H2O + 2',3'-cyclic CMP <=> H(+) + 3'-CMP | intracellular | 3.1.4.16 | EAMY_3139 | -
ATP:pseudouridine 5'-phosphotransferase | H(+) + pseudouridine 5'-phosphate(2-) + ADP <=> ATP + pseudouridine | intracellular | 2.7.1.83 | - | -
ATP:CDP phosphotransferase | H(+) + CDP + ATP <=> CTP(3-) + ADP | intracellular | 2.7.4.3, 2.7.4.6 | EAMY_2583 or MetaCyc_GCM3_2641_MONOMER | -
CTP phosphohydrolase | H2O + CTP(3-) <=> H(+) + CDP + phosphate | intracellular | 3.1.3.2, 3.1.3.8, 3.1.4.16, 3.1.4.37, 3.6.1.15, 3.6.1.28, 3.6.1.3, 3.6.1.5, 3.6.1.6, 3.6.1.9, 3.6.3.44, 3.6.4.1, 3.6.4.12, 3.6.4.13, 3.6.4.2, 3.6.4.8, 3.6.4.9 | - | -
ATP:CMP phosphotransferase | CDP + ADP <=> ATP + CMP | intracellular | 2.7.4.14, 2.7.4.25, 2.7.4.3 | EAMY_1346 or MetaCyc_GCM3_1397_MONOMER | -
CDP phosphohydrolase | H2O + CDP <=> H(+) + CMP + phosphate | intracellular | 3.1.3.2, 3.1.3.31, 3.1.4.16, 3.1.4.37, 3.6.1.15, 3.6.1.5, 3.6.1.6, 3.6.1.9, 3.6.4.9 | - | -